Pathway: Peroxisome - Escherichia coli NA114 (UPEC)
KEGG pathway ena04146
Organism: Escherichia coli NA114 (UPEC) (Prokaryotes > Bacteria > Enterobacteria > Escherichia)
The steps and any description are KEGG's general ones. This genome's genes are matched to them by orthology.
Class: Cellular Processes > Transport and catabolism

Genes
  fadD (ECNA114_1851): Long-chain-fatty-acid--CoA ligase [K01897; EC 6.2.1.3]
  nudC (ECNA114_3427): NADH pyrophosphatase [K03426; EC 3.6.1.22]
  icdA (ECNA114_1194): Isocitrate dehydrogenase NADP [K00031; EC 1.1.1.42]
  katE (ECNA114_1777): Catalase [K03781; EC 1.11.1.6]
  ECNA114_1694: Superoxide dismutase [K04565; EC 1.15.1.1]
  sodB (ECNA114_1703): Superoxide dismutase [K04564; EC 1.15.1.1]
  sodA (ECNA114_4007): Manganese superoxide dismutase [K04564; EC 1.15.1.1]
